One subsystem of AOryzifermentans (Anna-cell/mimeco), a genome-scale metabolic model of an organism or community that the file does not name: 7 reactions and 2 genes.

1. UTP:N-acetyl-alpha-D-glucosamine-1-phosphate uridylyltransferase, EC 2.7.7.23
   UTP + N-Acetyl-D-glucosamine1-phosphate <-> PPi + UDP-N-acetylglucosamine  (cytosol)
   Genes: WP_089179213.1

2. D-glucose-6-phosphate aldose-ketose-isomerase, EC 5.3.1.9
   D-glucose-6-phosphate <-> D-fructose-6-phosphate  (cytosol)

3. L-glutamine:D-fructose-6-phosphate isomerase (deaminating), EC 2.6.1.16, 5.3.1.19
   L-Glutamine + D-fructose-6-phosphate <-> L-Glutamate + D-Glucosamine phosphate  (cytosol)
   Genes: WP_089179214.1

4. L-glutamine:D-fructose-6-phosphate isomerase (deaminating), EC 2.6.1.16, 5.3.1.19
   L-Glutamine + 6-O-phosphonato-beta-D-fructofuranose <-> L-Glutamate + D-Glucosamine phosphate  (cytosol)
   Genes: WP_089179214.1

5. beta-D-Glucose 6-phosphate ketol-isomerase, EC 5.3.1.9
   beta-D-Glucose 6-phosphate <-> D-fructose-6-phosphate  (cytosol)

6. alpha-D-Glucose 6-phosphate ketol-isomerase, EC 5.3.1.9
   D-glucose-6-phosphate <-> beta-D-Glucose 6-phosphate  (cytosol)

7. alpha-D-Glucose 6-phosphate ketol-isomerase, EC 5.3.1.9
   6-O-phosphonato-alpha-D-glucopyranose <-> 6-O-phosphonato-beta-D-fructofuranose  (cytosol)

Genes: WP_089179213.1, WP_089179214.1

Subsystem: UDP-N-acetyl-D-glucosamine biosynthesis II